# Phenylalanine metabolism - Rhizobium sp. AB2/73
KEGG pathway rhib00360
Organism: Rhizobium sp. AB2/73 (Prokaryotes > Bacteria > Alphaproteobacteria > Rhizobium)
The steps and any description are KEGG's general ones. This genome's genes are matched to them by orthology.
Class: Metabolism > Amino acid metabolism

Phenylacetate degradation, phenylaxetate => acetyl-CoA/succinyl-CoA (module M00878, partly present)
Step 1: Phenylacetic acid => Phenylacetyl-CoA. ATP + Phenylacetic acid + CoA <=> AMP + Diphosphate + Phenylacetyl-CoA (R02539, EC 6.2.1.30). Catalysed by phenylacetate-CoA ligase: paaF (I8E17_25390).
Step 2: Phenylacetyl-CoA => 2-(1,2-Epoxy-1,2-dihydrophenyl)acetyl-CoA. Phenylacetyl-CoA + Oxygen + NADPH + H+ <=> 2-(1,2-Epoxy-1,2-dihydrophenyl)acetyl-CoA + H2O + NADP+ (R09838, EC 1.14.13.149). Catalysed by ring-1,2-phenylacetyl-CoA epoxidase subunit PaaA: I8E17_25415; ring-1,2-phenylacetyl-CoA epoxidase subunit PaaB: paaB (I8E17_25435); ring-1,2-phenylacetyl-CoA epoxidase subunit PaaC: paaC (I8E17_25430); ring-1,2-phenylacetyl-CoA epoxidase subunit PaaD: paaJ (I8E17_25425); ring-1,2-phenylacetyl-CoA epoxidase subunit PaaE: paaK (I8E17_25420).
Step 3: 2-(1,2-Epoxy-1,2-dihydrophenyl)acetyl-CoA <=> 2-Oxepin-2(3H)-ylideneacetyl-CoA (R09837, EC 5.3.3.18). Catalysed by 2-(1,2-epoxy-1,2-dihydrophenyl)acetyl-CoA isomerase: paaB (I8E17_25380).
Step 4: 2-Oxepin-2(3H)-ylideneacetyl-CoA => 3-Oxo-5,6-dehydrosuberyl-CoA semialdehyde. 2-Oxepin-2(3H)-ylideneacetyl-CoA + H2O <=> 3-Oxo-5,6-dehydrosuberyl-CoA semialdehyde (R09836, EC 3.3.2.12). Catalysed by oxepin-CoA hydrolase / 3-oxo-5,6-dehydrosuberyl-CoA semialdehyde dehydrogenase: paaZ (I8E17_25410).
Step 5: 3-Oxo-5,6-dehydrosuberyl-CoA semialdehyde => 3-Oxo-5,6-dehydrosuberyl-CoA. 3-Oxo-5,6-dehydrosuberyl-CoA semialdehyde + NADP+ + H2O <=> 3-Oxo-5,6-dehydrosuberyl-CoA + NADPH + H+ (R09820, EC 1.2.1.91). Catalysed by oxepin-CoA hydrolase / 3-oxo-5,6-dehydrosuberyl-CoA semialdehyde dehydrogenase: paaZ.
Step 6: 3-Oxo-5,6-dehydrosuberyl-CoA => 5-Carboxy-2-pentenoyl-CoA. 3-Oxo-5,6-dehydrosuberyl-CoA + CoA <=> 5-Carboxy-2-pentenoyl-CoA + Acetyl-CoA (R09839, EC 2.3.1.223). Catalysed by 2-(1,2-epoxy-1,2-dihydrophenyl)acetyl-CoA isomerase: paaB.
Step 7: 5-Carboxy-2-pentenoyl-CoA => (3S)-3-Hydroxyadipyl-CoA. 5-Carboxy-2-pentenoyl-CoA + H2O <=> (3S)-3-Hydroxyadipyl-CoA (R06942, EC 4.2.1.17). Catalysed by enoyl-CoA hydratase: I8E17_19675.
Step 8: (3S)-3-Hydroxyadipyl-CoA => 3-Oxoadipyl-CoA. (3S)-3-Hydroxyadipyl-CoA + NAD+ <=> 3-Oxoadipyl-CoA + NADH + H+ (R06941, EC 1.1.1.157). Catalysed by 3-hydroxybutyryl-CoA dehydrogenase: I8E17_14370.
Step 9: 3-Oxoadipyl-CoA => Succinyl-CoA. Reaction R00829. No gene is listed for this step.

Further reactions
- trans-Cinnamate => cis-3-(3-Carboxyethenyl)-3,5-cyclohexadiene-1,2-diol. trans-Cinnamate + Oxygen + NADH + H+ <=> cis-3-(3-Carboxyethenyl)-3,5-cyclohexadiene-1,2-diol + NAD+ (R06783, EC 1.14.12.19). Catalysed by 3-phenylpropionate/trans-cinnamate dioxygenase ferredoxin reductase component: I8E17_03825, I8E17_23970, I8E17_29840; 3-phenylpropionate/trans-cinnamate dioxygenase ferredoxin component: I8E17_23965.
- trans-3-Hydroxycinnamate => trans-2,3-Dihydroxycinnamate. trans-3-Hydroxycinnamate + Oxygen + NADH + H+ <=> trans-2,3-Dihydroxycinnamate + H2O + NAD+ (R06787, EC 1.14.13.127). Catalysed by 3-(3-hydroxy-phenyl)propionate hydroxylase: I8E17_29805.
- 3-(3-Hydroxyphenyl)propanoic acid => 3-(2,3-Dihydroxyphenyl)propanoate. 3-(3-Hydroxyphenyl)propanoic acid + Oxygen + NADH + H+ <=> 3-(2,3-Dihydroxyphenyl)propanoate + H2O + NAD+ (R06786, EC 1.14.13.127). Catalysed by 3-(3-hydroxy-phenyl)propionate hydroxylase: I8E17_29805.
- Phenylpropanoate => cis-3-(Carboxy-ethyl)-3,5-cyclo-hexadiene-1,2-diol. Phenylpropanoate + Oxygen + NADH + H+ <=> cis-3-(Carboxy-ethyl)-3,5-cyclo-hexadiene-1,2-diol + NAD+ (R06782, EC 1.14.12.19). Catalysed by 3-phenylpropionate/trans-cinnamate dioxygenase ferredoxin reductase component: I8E17_03825, I8E17_23970, I8E17_29840; 3-phenylpropionate/trans-cinnamate dioxygenase ferredoxin component: I8E17_23965.
- Phenylacetyl-CoA => Phenylacetic acid. Phenylacetyl-CoA + H2O <=> Phenylacetic acid + CoA (R09840, EC 3.1.2.-). Catalysed by acyl-CoA thioesterase: paaI (I8E17_25385).
- Phenylpyruvate <=> L-Phenylalanine. L-Phenylalanine + 2-Oxoglutarate <=> Phenylpyruvate + L-Glutamate (R00694, EC 2.6.1.1, 2.6.1.57, 2.6.1.9). Catalysed by aspartate aminotransferase: I8E17_10485, I8E17_22400, I8E17_30925; histidinol-phosphate aminotransferase: I8E17_02925, I8E17_03760, I8E17_14455; aromatic-amino-acid transaminase: I8E17_25465.
- D-Phenylalanine => Phenylpyruvate. D-Phenylalanine + H2O + Quinone <=> Phenylpyruvate + Ammonia + Hydroquinone (R01374, EC 1.4.5.1). Catalysed by D-amino-acid dehydrogenase: I8E17_20520, I8E17_21205.
- D-Phenylalanine <=> Phenylpyruvate. D-Phenylalanine + 2-Oxoglutarate <=> Phenylpyruvate + D-Glutamate (R01582, EC 2.6.1.21). Catalysed by D-alanine transaminase: I8E17_07125.
- 2-Phenylacetamide => Phenylacetic acid. 2-Phenylacetamide + H2O <=> Phenylacetic acid + Ammonia (R02540, EC 3.5.1.4). Catalysed by amidase: I8E17_22250.
- L-Phenylalanine => N-Acetyl-L-phenylalanine. Acetyl-CoA + L-Phenylalanine <=> CoA + N-Acetyl-L-phenylalanine (R00693, EC 2.3.1.53). Catalysed by L-phenylalanine/L-methionine N-acetyltransferase: I8E17_09780.
- L-Phenylalanine => 2-Phenylacetamide. L-Phenylalanine + Oxygen <=> 2-Phenylacetamide + CO2 (R00698, EC 1.11.1.21). Catalysed by catalase-peroxidase: katG (I8E17_20820).
- L-Phenylalanine => Phenethylamine. L-Phenylalanine <=> Phenethylamine + CO2 (R00699, EC 4.1.1.28). Catalysed by aromatic-L-amino-acid/L-tryptophan decarboxylase: ubiquinol, I8E17_17040.
- Phenethylamine <=> Phenylacetaldehyde. Phenethylamine + Oxygen + H2O <=> Phenylacetaldehyde + Ammonia + Hydrogen peroxide (R02613, EC 1.4.3.4). Catalysed by monoamine oxidase: I8E17_12945.

Other genes on the map
- I8E17_01360: cytochrome
- paaA (I8E17_25440): (GenBank) 1,2-phenylacetyl-CoA epoxidase subunit
